One subsystem of AGORA2 Flavonifractor plautii ATCC 29863, a genome-scale metabolic model of Flavonifractor plautii ATCC 29863, version 2.01: 7 reactions and 7 genes.

1. N-acetylglutamate synthase, EC 2.3.1.1
   Acetyl-CoA + L-glutamate => N-acetyl-L-glutamate(2-) + Coenzyme A + proton  (cytosol)
   Genes: 411475.3.587_19_1.peg or 411475.3.587_19_1.peg

2. Acetylornithine deacetylase, reversible, EC 3.5.1.14, 3.5.1.16
   N(2)-acetyl-L-ornithine + Water <=> Acetate + Ornithine  (cytosol)
   Genes: 411475.3.585_8.peg

3. ornithine carbamoyltransferase, EC 2.1.3.3
   Carbamoyl phosphate + Ornithine <=> L-citrulline + proton + hydrogenphosphate  (cytosol)
   Genes: 411475.3.1324_21.peg or 411475.3.584_21.peg

4. Ornithine Decarboxylase, EC 4.1.1.17
   proton + Ornithine => Carbon dioxide + Putrescine  (cytosol)
   Genes: g.26645.CDS.1371

5. N-acetyl-g-glutamyl-phosphate reductase, EC 1.2.1.38
   2-acetamido-5-oxopentanoate + Nicotinamide adenine dinucleotide phosphate + hydrogenphosphate <=> N-acetyl-L-gamma-glutamyl phosphate(3-) + proton + Nicotinamide adenine dinucleotide phosphate - reduced  (cytosol)
   Genes: 411475.3.586_5.peg

6. Arginase, EC 3.5.3.1
   L-arginine + Water => Ornithine + Urea  (cytosol)
   Genes: g.26645.CDS.80

7. L-Glutamate 5-Semialdehyde Dehydratase (Spontaneous)
   L-Glutamate 5-semialdehyde => 1-Pyrroline-5-carboxylate + Water + proton  (cytosol)

Genes: 411475.3.587_19_1.peg, 411475.3.585_8.peg, 411475.3.586_5.peg, g.26645.CDS.80, 411475.3.1324_21.peg, 411475.3.584_21.peg, g.26645.CDS.1371

Subsystem: Urea cycle